1496.5990.PATRIC.KEGGprot.bhi (csbl/cdifficile_diet_interactions): Transport
Organism: an organism or community that the file does not name
40 reactions.
The model file names no subsystems; reactions are grouped by the subsystem or pathway that their identifiers have in BiGG, VMH, KEGG or MetaCyc, so a group may be only a fragment of its pathway.

reaction | equation | compartment | EC | gene rule | PMID
rxn08737_c: Hypoxanthine transport via diffusion (extracellular to periplasm) | HYXN [extracellular] ⇌ HYXN [cytosol] | several | - | - | -
rxn29122_c: TRANS-RXN0-240.cp | BIOT [extracellular] ⇌ BIOT [cytosol] | several | - | - | -
rxn47471_c: Cotransport of L-methionine and H+ | 2 L-Methionine [extracellular] + 2 H+ [extracellular] ⇌ 2 L-Methionine [cytosol] + 2 H+ [cytosol] | several | - | - | -
rxn26298_c: RXN0-5267.cp | 4 H+ [extracellular] ⇌ 4 H+ [cytosol] | several | - | - | -
rxn40745_c: Cotransport of L-phenylalanine and H+ | 2 L-Phenylalanine [extracellular] + 2 H+ [extracellular] ⇌ 2 L-Phenylalanine [cytosol] + 2 H+ [cytosol] | several | - | - | -
rxn09339_c: L-tyrosine transport via diffusion (extracellular to periplasm) | L-Tyrosine [extracellular] ⇌ L-Tyrosine [cytosol] | several | - | - | -
rxn08241_c: cobalt (Co+2) transport via diffusion (extracellular to periplasm) | Co2+ [extracellular] ⇌ Co2+ [cytosol] | several | - | - | -
rxn10867_c: Nicotinamide Transport | Nicotinamide [extracellular] ⇌ Nicotinamide [cytosol] | several | - | - | -
rxn32502_c: - | L-Glutamate [extracellular] + L-Proline [extracellular] ⇌ L-Glutamate [cytosol] + L-Proline [cytosol] | several | - | - | -
rxn13231_c: Aspartate-glutamate transporter | L-Glutamate [extracellular] + L-Aspartate [extracellular] ⇌ L-Glutamate [cytosol] + L-Aspartate [cytosol] | several | - | - | -
rxn13097_c: Vitamin B6 Transport (Plasma Membrane) | Pyridoxol [extracellular] ⇌ Pyridoxol [cytosol] | several | - | - | -
rxn12575_c: D-Glucose 6-phosphate transport via proton symport | D-glucose-6-phosphate [extracellular] + H+ [extracellular] ⇌ H+ [cytosol] + D-glucose-6-phosphate [cytosol] | several | - | - | -
rxn05563_c: Glucose-6-phosphate transport via phosphate antiport | 2 Phosphate [extracellular] + D-glucose-6-phosphate [extracellular] ⇌ 2 Phosphate [cytosol] + D-glucose-6-phosphate [cytosol] | several | - | - | -
rxn08947_c: manganese transport in via permease (no H+) | Mn2+ [extracellular] ⇌ Mn2+ [cytosol] | several | - | - | -
rxn30532_c: Trithionate Reductase | Trithionate [extracellular] + Ubiquinol-8 [extracellular] ⇌ Sulfite [cytosol] + H2S2O3 [cytosol] + Ubiquinone-8 [cytosol] | several | - | - | -
rxn05224_c: Riboflavin permease | Riboflavin [extracellular] ⇌ Riboflavin [cytosol] | several | - | - | -
rxn46214_c: Cotransport of L-leucine and H+ | 2 H+ [extracellular] + 2 L-Leucine [extracellular] ⇌ 2 H+ [cytosol] + 2 L-Leucine [cytosol] | several | - | - | -
rxn09018_c: nitrite Reductase (Ubiquinole-8, periplasm) | Nitrite [extracellular] + H+ [extracellular] + 3 Ubiquinol-8 [extracellular] → 2 H2O [cytosol] + NH3 [cytosol] + 3 Ubiquinone-8 [cytosol] | several | - | - | -
rxn08155_c: L-arginine transport via diffusion (extracellular to periplasm) | L-Arginine [extracellular] ⇌ L-Arginine [cytosol] | several | - | - | -
rxn27379_c: sodium independent glutamine/arginine exchange | L-Arginine [extracellular] + L-Glutamine [extracellular] ⇌ L-Arginine [cytosol] + L-Glutamine [cytosol] | several | - | - | -
rxn08982_c: sodium proton antiporter (H:NA is 1.5) (periplasm) | 2 Na+ [extracellular] + 3 H+ [extracellular] ⇌ 3 H+ [cytosol] + 2 Na+ [cytosol] | several | - | - | -
rxn08747_c: L-isoleucine transport via diffusion (extracellular to periplasm) | L-Isoleucine [extracellular] ⇌ L-Isoleucine [cytosol] | several | - | - | -
rxn08856_c: L-lysine transport via diffusion (extracellular to periplasm) | L-Lysine [extracellular] ⇌ L-Lysine [cytosol] | several | - | - | -
rxn28594_c: Trans-Rxnbwi-115454.Ce | Sucrose [extracellular] ⇌ Sucrose [cytosol] | several | - | - | -
rxn05222_c: tryptophan uptake | L-Tryptophan [extracellular] ⇌ L-Tryptophan [cytosol] | several | - | - | -
rxn29888_c: Folate Transport (Plasma Membrane) | Folate [extracellular] ⇌ Folate [cytosol] | several | - | - | -
rxn09166_c: Pantothenate transport via diffusion (extracellular to periplasm) | PAN [extracellular] ⇌ PAN [cytosol] | several | - | - | -
rxn44825_c: Cotransport of L-histidine and H+ | 2 H+ [extracellular] + 2 L-Histidine [extracellular] ⇌ 2 H+ [cytosol] + 2 L-Histidine [cytosol] | several | - | - | -
rxn08267_c: cytosine transport via diffusion (extracellular to periplasm) | Cytosine [extracellular] ⇌ Cytosine [cytosol] | several | - | - | -
rxn05616_c: magnesium transport in/out via permease (no H+) | Mg [extracellular] ⇌ Mg [cytosol] | several | 1.A.35.-.- | - | -
rxn08233_c: Chloride/Proton Antiport | 2 Cl- [extracellular] + H+ [extracellular] ⇌ H+ [cytosol] + 2 Cl- [cytosol] | several | - | - | -
rxn08186_c: calcium (Ca+2) transport via diffusion (extracellular to periplasm) | Ca2+ [extracellular] ⇌ Ca2+ [cytosol] | several | - | - | -
rxn05245_c: Trans-Rxnbwi-115362.Ce.Maizeexp.Val_Val | L-Valine [extracellular] ⇌ L-Valine [cytosol] | several | - | - | -
rxn47074_c: Cotransport of L-cysteine and H+ | 2 H+ [extracellular] + 2 L-Cysteine [extracellular] ⇌ 2 H+ [cytosol] + 2 L-Cysteine [cytosol] | several | - | - | -
rxn47859_c: Cotransport of L-alanine and H+ | 2 L-Alanine [extracellular] + 2 H+ [extracellular] ⇌ 2 L-Alanine [cytosol] + 2 H+ [cytosol] | several | - | - | -
rxn42058_c: Cotransport of L-glycine and H+ | 2 Glycine [extracellular] + 2 H+ [extracellular] ⇌ 2 Glycine [cytosol] + 2 H+ [cytosol] | several | - | - | -
rxn42988_c: Cotransport of L-serine and H+ | 2 L-Serine [extracellular] + 2 H+ [extracellular] ⇌ 2 L-Serine [cytosol] + 2 H+ [cytosol] | several | - | - | -
rxn08160_c: L-asparagine transport via ABC system (periplasm) | H2O [extracellular] + ATP [cytosol] + L-Asparagine [extracellular] → ADP [cytosol] + Phosphate [cytosol] + H+ [cytosol] + L-Asparagine [cytosol] | several | 3.6.3.21 | - | -
rxn05300_c: Trans-Rxnbwi-115637.Ce.Maizeexp.Thr_Thr | H+ [extracellular] + L-Threonine [extracellular] ⇌ H+ [cytosol] + L-Threonine [cytosol] | several | - | - | -
rxn08612_c: D-glucose transport via PEP:Pyr PTS (periplasm) | D-Glucose [extracellular] + Phosphoenolpyruvate [cytosol] → Pyruvate [cytosol] + D-glucose-6-phosphate [cytosol] | several | - | - | -